One subsystem of Path2Models BMID000000140609, a genome-scale metabolic model of Corynebacterium kroppenstedtii (strain DSM 44385 / CCUG 35717): 16 reactions and 23 genes.
The model assigns no subsystems; reactions are grouped by the KEGG pathway of their KEGG reaction, so a group may be only a fragment of its pathway. Arrows are two-way because the pipeline did not curate directions.

1. acetyl-CoA:acetoacetyl-CoA C-acetyltransferase (thioester-hydrolysing, carboxymethyl-forming), EC 2.3.3.10, 4.1.3.5
   H(+) + CoA + (3S)-3-hydroxy-3-methylglutaryl-CoA(5-) ⇌ acetoacetyl-CoA(4-) + H2O + acetyl-CoA(4-)  (intracellular)
   Genes: CKROP_RS00170 [ckrop_0032]
   KEGG R01978

2. Acetyl-CoA:acetyl-CoA C-acetyltransferase, EC 2.3.1.16, 2.3.1.9
   CoA + acetoacetyl-CoA(4-) ⇌ 2 acetyl-CoA(4-)  (intracellular)
   Genes: CKROP_RS01260 [ckrop_0258] or CKROP_RS02345 [ckrop_0476] or CKROP_RS04020 [ckrop_0820]
   KEGG R00238

3. ATP:4-(Cytidine 5'-diphospho)-2-C-methyl-D-erythritol 2-phosphotransferase, EC 2.7.1.148
   H(+) + 4-CDP-2-C-methyl-D-erythritol 2-phosphate + ADP ⇌ 4-CDP-2-C-methyl-D-erythritol(2-) + ATP  (intracellular)
   Genes: CKROP_RS10565 [ckrop_0526] or MetaCyc_GI7D_524_MONOMER
   KEGG R05634

4. (R)-Mevalonate:NADP+ oxidoreductase (CoA acylating), EC 1.1.1.34
   2 H(+) + (3S)-3-hydroxy-3-methylglutaryl-CoA(5-) + 2 NADPH ⇌ CoA + (R)-mevalonate + 2 NADP(+)  (intracellular)
   Genes: CKROP_RS00165 [ckrop_0031] or MetaCyc_GI7D_33_MONOMER
   KEGG R02082

5. ATP:(R)-mevalonate 5-phosphotransferase, EC 2.7.1.36
   H(+) + (R)-5-phosphonatomevalonate(3-) + ADP ⇌ ATP + (R)-mevalonate  (intracellular)
   Genes: mvk [ckrop_0026] or MetaCyc_GI7D_29_MONOMER
   KEGG R02245

6. (R)-Mevalonate:NAD+ oxidoreductase (CoA-acetylating), EC 1.1.1.88
   2 H(+) + 2 NADH(2-) + (3S)-3-hydroxy-3-methylglutaryl-CoA(5-) ⇌ CoA + (R)-mevalonate + 2 NAD(+)  (intracellular)
   Genes: CKROP_RS00165 [ckrop_0031]
   KEGG R02081

7. Isopentenyl-diphosphate delta3-delta2-isomerase, EC 5.3.3.2
   Dimethylallyl diphosphate ⇌ Isopentenyl diphosphate  (intracellular)
   Genes: CKROP_RS00160 [ckrop_0029] or MetaCyc_GI7D_32_MONOMER
   KEGG R01123

8. ATP:(R)-5-diphosphomevalonate carboxy-lyase (adding ATP; isopentenyl-diphosphate-forming), EC 4.1.1.33
   H(+) + CO(2) + ADP + Isopentenyl diphosphate + phosphate ⇌ ATP + (R)-Mevalonate-5-diphosphate  (intracellular)
   Genes: mvaD [ckrop_0027] or MetaCyc_GI7D_30_MONOMER
   KEGG R01121

9. ATP:(R)-5-phosphomevalonate phosphotransferase, EC 2.7.4.2
   (R)-Mevalonate-5-diphosphate + ADP ⇌ H(+) + ATP + (R)-5-phosphonatomevalonate(3-)  (intracellular)
   Genes: CKROP_RS00155 [ckrop_0028] or MetaCyc_GI7D_31_MONOMER
   KEGG R03245

10. GPPSYN-RXN, EC 2.5.1.1, 2.5.1.10, 2.5.1.29
   Dimethylallyl diphosphate + Isopentenyl diphosphate ⇌ Geranyl diphosphate + diphosphate(3-)  (intracellular)
   Genes: CKROP_RS03605 [ckrop_0731]
   KEGG R01658

11. Z-farnesyl diphosphate synthase, EC 2.5.1.68
   3 H(+) + Geranyl diphosphate + Isopentenyl diphosphate ⇌ diphosphate(3-) + (2Z,6E)-Farnesyl diphosphate  (intracellular)
   Genes: uppS [ckrop_0567]
   KEGG R08528

12. Geranyl-diphosphate:isopentenyl-diphosphate geranyltrans-transferase, EC 2.5.1.1, 2.5.1.10, 2.5.1.29
   Geranyl diphosphate + Isopentenyl diphosphate ⇌ diphosphate(3-) + Farnesyl diphosphate  (intracellular)
   Genes: CKROP_RS03605 [ckrop_0731]
   KEGG R02003

13. (2E,6E)-farnesyl-diphosphate:isopentenyl-diphosphate cistransferase (adding 8 isopentenyl units), EC 2.5.1.31
   Farnesyl diphosphate + 8 Isopentenyl diphosphate ⇌ 8 diphosphate(3-) + Undecaprenyl diphosphate  (intracellular)
   Genes: CKROP_RS06525 [ckrop_1317] or MetaCyc_GI7D_1647_MONOMER or MetaCyc_GI7D_565_MONOMER or MetaCyc_GI7D_1308_MONOMER
   KEGG R06447

14. trans,trans-Farnesyl-diphosphate:isopentenyl-diphosphate farnesyltranstransferase, EC 2.5.1.29
   Farnesyl diphosphate + Isopentenyl diphosphate ⇌ diphosphate(3-) + Geranylgeranyl diphosphate  (intracellular)
   Genes: CKROP_RS03605 [ckrop_0731]
   KEGG R02061

15. (2E,6E)-farnesyl-diphosphate:isopentenyl-diphosphate farnesyltranstransferase (adding 4 isopentenyl units), EC 2.5.1.30
   Farnesyl diphosphate + 4 Isopentenyl diphosphate ⇌ 4 diphosphate(3-) + all-trans-Heptaprenyl diphosphate  (intracellular)
   Genes: CKROP_RS09265 [ckrop_1882]
   KEGG R09247

16. 1-Deoxy-D-xylulose-5-phosphate pyruvate-lyase (carboxylating), EC 2.2.1.7
   H(+) + pyruvate + D-glyceraldehyde 3-phosphate ⇌ CO(2) + 1-deoxy-D-xylulose 5-phosphate(2-)  (intracellular)
   KEGG R05636

Genes: CKROP_RS01260, CKROP_RS02345, CKROP_RS04020, CKROP_RS00170, CKROP_RS10565, MetaCyc_GI7D_524_MONOMER, mvk, MetaCyc_GI7D_29_MONOMER, CKROP_RS00165, MetaCyc_GI7D_33_MONOMER, CKROP_RS00160, MetaCyc_GI7D_32_MONOMER, mvaD, MetaCyc_GI7D_30_MONOMER, CKROP_RS00155, MetaCyc_GI7D_31_MONOMER, CKROP_RS03605, uppS, CKROP_RS06525, MetaCyc_GI7D_1647_MONOMER, MetaCyc_GI7D_565_MONOMER, MetaCyc_GI7D_1308_MONOMER, CKROP_RS09265

Subsystem: Terpenoid backbone biosynthesis